ROS detoxification in Escherichia coli MP021017 12
Subsystem of AGORA2 Escherichia coli MP021017 12, a genome-scale metabolic model of Escherichia coli MP021017 12, version 2.01. It holds 3 reactions and 9 genes.

1. Superoxide Dismutase, EC 1.15.1.1
   2 H+ + 2 superoxide => Hydrogen peroxide + O2  (cytosol)
   Genes: ECMP02101712_RS03970 or (WP_000007283.1 or ECMP02101712_RS15050) or ECMP02101712_RS15095 or WP_001411952.1 or WP_001296937.1

2. hydrogen peroxide reductase (thioredoxin), EC 1.11.1.7
   Hydrogen peroxide + Reduced thioredoxin => 2 H2O + Oxidized thioredoxin  (cytosol)
   Genes: ECMP02101712_RS04575

3. Hydrogen-Peroxide:Hydrogen-Peroxide Oxidoreductase Ec:1.11.1.6
   2 Hydrogen peroxide => 2 H2O + O2  (cytosol)
   Genes: (ECMP02101712_RS03770 or ECMP02101712_RS14660) or (ECMP02101712_RS14660 or ECMP02101712_RS03770)

Genes: ECMP02101712_RS03970, WP_000007283.1, ECMP02101712_RS15050, ECMP02101712_RS15095, WP_001411952.1, WP_001296937.1, ECMP02101712_RS04575, ECMP02101712_RS03770, ECMP02101712_RS14660